One subsystem of NP_bin_35_pep (JianfengLiu1/Biohydrogen_GEMs_iMeta), a genome-scale metabolic model of an organism or community that the file does not name: 7 reactions and 3 genes.
The model file names no subsystems; reactions are grouped by the subsystem or pathway that their identifiers have in BiGG, VMH, KEGG or MetaCyc, so a group may be only a fragment of its pathway.

1. DGTP:pyruvate 2-O-phosphotransferase, cytosol, EC 2.7.1.40
   DGDP + H+ + Phosphoenolpyruvate → DGTP + Pyruvate  (cytosol)
   Rhea 30791, 30792; KEGG R01858; MetaNetX MNXR95613

2. AP3S
   ADP + ATP + 4 H+ → P1,P3-Bis(5-adenosyl) triphosphate + Diphosphate  (cytosol)
   Genes: NP_bin_35_GM002669

3. TPHAP
   H2O + P1,P3-Bis(5-adenosyl) triphosphate → ADP + AMP + 5 H+  (cytosol)

4. Deoxyguanosine kinase, EC 2.7.1.113, 2.7.1.145, 2.7.1.74
   ATP + Deoxyguanosine → ADP + DGMP + H+  (cytosol)
   Genes: NP_bin_35_GM000735
   Rhea 19201, 19202; KEGG R01967; MetaNetX MNXR97323

5. GDPDPKE
   ATP + GTP + 6 H+ → AMP + PppGpp  (cytosol)
   Genes: NP_bin_35_GM000762

6. PPGPPDPE
   H2O + PppGpp → GTP + 7 H+ + Diphosphate  (cytosol)
   Genes: NP_bin_35_GM000762

7. R1PI
   2-Deoxy-D-ribose 1-phosphate + 2 H+ ⇌ 2-deoxy-alpha-D-ribose 1-phosphate  (cytosol)

Subsystem: Purine metabolism